Cardiolipin Biosynthesis CL(i-12:0/14:0/i-14:0/a-21:0) (SMP0231135)

Organism: Homo sapiens
Category: Metabolite Pathway / Metabolic

Description
Cardiolipin (CL) is an important component of the inner mitochondrial membrane where it constitutes about 20% of the total lipid composition. It is essential for the optimal function of numerous enzymes that are involved in mitochondrial energy metabolism (Wikipedia). Cardiolipin biosynthesis occurs mainly in the mitochondria, but there also exists an alternative synthesis route for CDP-diacylglycerol that takes place in the endoplasmic reticulum. This second route may supplement this pathway. All membrane-localized enzymes are coloured dark green in the image. First, dihydroxyacetone phosphate (or glycerone phosphate) from glycolysis is used by the cytosolic enzyme glycerol-3-phosphate dehydrogenase [NAD(+)] to synthesize sn-glycerol 3-phosphate. Second, the mitochondrial outer membrane enzyme glycerol-3-phosphate acyltransferase esterifies an acyl-group to the sn-1 position of sn-glycerol 3-phosphate to form 1-acyl-sn-glycerol 3-phosphate (lysophosphatidic acid or LPA). Third, the enzyme 1-acyl-sn-glycerol-3-phosphate acyltransferase converts LPA into phosphatidic acid (PA or 1,2-diacyl-sn-glycerol 3-phosphate) by esterifying an acyl-group to the sn-2 position of the glycerol backbone. PA is then transferred to the inner mitochondrial membrane to continue cardiolipin synthesis. Fourth, magnesium-dependent phosphatidate cytidylyltransferase catalyzes the conversion of PA into CDP-diacylglycerol. Fifth, CDP-diacylglycerol--glycerol-3-phosphate 3-phosphatidyltransferase synthesizes phosphatidylglycerophosphate (PGP). Sixth, phosphatidylglycerophosphatase and protein-tyrosine phosphatase dephosphorylates PGP to form phosphatidylglycerol (PG). Last, cardiolipin synthase catalyzes the synthesis of cardiolipin by transferring a phosphatidyl group from a second CDP-diacylglycerol to PG. It requires a divalent metal cation cofactor.

Proteins
Glycerol-3-phosphate dehydrogenase [NAD(+)], cytoplasmic (GPD1, P21695); 1-Acyl-sn-glycerol-3-phosphate acyltransferase epsilon (AGPAT5, Q9NUQ2); Phosphatidate cytidylyltransferase 2 (CDS2, O95674); CDP-diacylglycerol--glycerol-3-phosphate 3-phosphatidyltransferase, mitochondrial (PGS1, Q32NB8); Phosphatidylglycerophosphatase and protein-tyrosine phosphatase 1 (PTPMT1, Q8WUK0); Cardiolipin synthase (CRLS1, Q9UJA2)

Metabolites
CDP-DG(i-14:0/a-21:0); Cytidine monophosphate; Cytidine triphosphate; Dihydroxyacetone phosphate; Glycerol 3-phosphate; Isododecanoyl-CoA; LysoPA(i-12:0/0:0); NAD; NADH; PG(16:0/16:0); Tetradecanoyl-CoA 

Reactions among these elements
1. Dihydroxyacetone phosphate + NADH => Glycerol 3-phosphate + NAD; catalysed by Glycerol-3-phosphate dehydrogenase [NAD(+)], cytoplasmic (GPD1)
2. Isododecanoyl-CoA + Glycerol 3-phosphate => Coenzyme A + LysoPA(i-12:0/0:0); catalysed by Glycerol-3-phosphate acyltransferase (GPAM)

References
PMID 16678169, PMID 21173190, PMID 22409430, PMID 16460752, PMID 24549054, PMID 7772607, PMID 14702039, PMID 17974005